One subsystem of AGORA2 Citrobacter sp L17, a genome-scale metabolic model of Citrobacter sp L17, version 2.01: 22 reactions and 16 genes.

1. oxidoreductase, EC 1.14.13.-
   2-Octaprenyl-3-methyl-6-methoxy-1,4-benzoquinone + Nicotinamide adenine dinucleotide phosphate - reduced + O2 -> Water + Nicotinamide adenine dinucleotide phosphate + 2-Octaprenyl-3-methyl-5-hydroxy-6-methoxy-1,4-benzoquinone  (cytosol)
   Genes: B397_RS21070

2. 3-demethylubiquinone-9 3-o-methyltransferase, EC 2.1.1.64
   S-Adenosyl-L-methionine + 2-Octaprenyl-3-methyl-5-hydroxy-6-methoxy-1,4-benzoquinone <-> S-Adenosyl-L-homocysteine + Ubiquinone-8  (cytosol)
   Genes: B397_RS10165

3. Chorismate pyruvate lyase, EC 4.1.3.40
   chorismate -> 4-hydroxybenzoate + Pyruvate  (cytosol)
   Genes: B397_RS11240

4. Hydroxybenzoate octaprenyltransferase, EC 2.5.1.39
   4-hydroxybenzoate + all-trans-Octaprenyl diphosphate -> 3-Octaprenyl-4-hydroxybenzoate + Diphosphate  (cytosol)
   Genes: B397_RS11245

5. Octaprenyl-hydroxybenzoate decarboxylase, EC 4.1.1.-
   3-Octaprenyl-4-hydroxybenzoate + proton -> 2-Octaprenylphenol + Carbon dioxide  (cytosol)
   Genes: B397_RS12975 or B397_RS15675 or B397_RS09815

6. R04987, EC 1.14.13.-
   2-Octaprenylphenol + proton + Nicotinamide adenine dinucleotide phosphate - reduced + O2 -> 2-Octaprenyl-6-hydroxyphenol + Water + Nicotinamide adenine dinucleotide phosphate  (cytosol)
   Genes: B397_RS13005

7. 2-octaprenyl-6-hydroxyphenol methylase, EC 2.1.1.222, 2.1.1.64
   2-Octaprenyl-6-hydroxyphenol + S-Adenosyl-L-methionine -> 2-Octaprenyl-6-methoxyphenol + S-Adenosyl-L-homocysteine + proton  (cytosol)
   Genes: B397_RS10165

8. 2-octaprenyl-6-methoxyphenol hydroxylase, EC 1.14.13.-
   2-Octaprenyl-6-methoxyphenol + O2 -> 2-Octaprenyl-6-methoxy-1,4-benzoquinone + Water  (cytosol)
   Genes: B397_RS08165

9. 2-octaprenyl-6-methoxyphenol hydroxylase (anaerobic), EC 1.14.13.-
   2-Octaprenyl-6-methoxyphenol + 2 ATP + 3 Water + Nicotinamide adenine dinucleotide -> 2-Octaprenyl-6-methoxy-1,4-benzoquinol + 2 ADP + 3 proton + Nicotinamide adenine dinucleotide - reduced + 2 hydrogenphosphate  (cytosol)

10. 2-Octaprenyl-6-methoxy-benzoquinol methylase, EC 2.1.1.201
   2-Octaprenyl-6-methoxy-1,4-benzoquinol + S-Adenosyl-L-methionine -> 2-Octaprenyl-3-methyl-6-methoxy- 1,4-benzoquinol + S-Adenosyl-L-homocysteine + proton  (cytosol)

11. 2-Octaprenyl-3-methyl-6-methoxy-1,4-benzoquinol hydroxylase (anaerobic), EC 1.14.13.-
   2-Octaprenyl-3-methyl-6-methoxy- 1,4-benzoquinol + 2 ATP + 3 Water + Nicotinamide adenine dinucleotide -> 2-Octaprenyl-3-methyl-5-hydroxy-6-methoxy-1,4-benzoquinol + 2 ADP + 3 proton + Nicotinamide adenine dinucleotide - reduced + 2 hydrogenphosphate  (cytosol)

12. 3-Dimethylubiquinonol 3-methyltransferase, EC 2.1.1.64
   2-Octaprenyl-3-methyl-5-hydroxy-6-methoxy-1,4-benzoquinol + S-Adenosyl-L-methionine -> S-Adenosyl-L-homocysteine + proton + Ubiquinol-8  (cytosol)

13. 2-Octaprenylphenol hydroxylase (anaerobic)
   2-Octaprenylphenol + 2 ATP + 3 Water + Nicotinamide adenine dinucleotide -> 2-Octaprenyl-6-hydroxyphenol + 2 ADP + 3 proton + Nicotinamide adenine dinucleotide - reduced + 2 hydrogenphosphate  (cytosol)

14. isochorismate synthase, EC 5.4.99.6
   chorismate <-> Isochorismate  (cytosol)
   Genes: B397_RS10015 or B397_RS20740 or B397_RS10015

15. 2-succinyl-5-enolpyruvyl-6-hydroxy-3-cyclohexene-1-carboxylic-acid synthase, EC 2.2.1.9
   2-Oxoglutarate + proton + Isochorismate -> 2-Succinyl-5-enolpyruvyl-6-hydroxy-3-cyclohexene-1-carboxylate + Carbon dioxide  (cytosol)
   Genes: B397_RS10020

16. 2-succinyl-6-hydroxy-2,4-cyclohexadiene-1-carboxylate synthase, EC 4.2.99.20
   2-Succinyl-5-enolpyruvyl-6-hydroxy-3-cyclohexene-1-carboxylate -> 2-Succinyl-6-hydroxy-2,4-cyclohexadiene-1-carboxylate + Pyruvate  (cytosol)
   Genes: B397_RS10025

17. O-succinylbenzoate-CoA synthase, EC 4.2.1.-
   2-Succinyl-6-hydroxy-2,4-cyclohexadiene-1-carboxylate -> Water + o-Succinylbenzoate  (cytosol)
   Genes: B397_RS10035

18. o-succinylbenzoate-CoA ligase, EC 6.2.1.26
   ATP + Coenzyme A + o-Succinylbenzoate -> AMP + Diphosphate + O-Succinylbenzoyl-CoA  (cytosol)
   Genes: B397_RS10040

19. 1,4-dihydroxy-2-naphthoyl-CoA synthase
   proton + O-Succinylbenzoyl-CoA -> 1,4-Dihydroxy-2-naphthoyl-CoA + Water  (cytosol)
   Genes: B397_RS10030

20. naphthoate synthase, EC 4.1.3.36
   O-Succinylbenzoyl-CoA -> Coenzyme A + 1,4-Dihydroxy-2-naphthoate  (cytosol)
   Genes: B397_RS10030

21. 1,4-dihydroxy-2-naphthoate octaprenyltransferase, EC 2.5.1.74
   1,4-Dihydroxy-2-naphthoate + proton + all-trans-Octaprenyl diphosphate -> 2-Demethylmenaquinol 8 + Carbon dioxide + Diphosphate  (cytosol)

22. S-adenosylmethione:2-demthylmenaquinole methyltransferase (menaquinone 8), EC 2.1.1.163
   2-Demethylmenaquinol 8 + S-Adenosyl-L-methionine -> S-Adenosyl-L-homocysteine + proton + Menaquinol 8  (cytosol)

Genes: B397_RS21070, B397_RS08165, B397_RS11240, B397_RS10030, B397_RS10165, B397_RS11245, B397_RS10015, B397_RS20740, B397_RS13005, B397_RS12975, B397_RS15675, B397_RS09815, B397_RS10020, B397_RS10025, B397_RS10040, B397_RS10035

Subsystem: Ubiquinone and other terpenoid-quinone biosynthesis